AGORA2 Bdellovibrio bacteriovorus W: Lipopolysaccharide biosynthesis
Organism: Bdellovibrio bacteriovorus W
30 reactions and 13 genes.

- D-Arabinose 5-phosphate + H2O + Phosphoenolpyruvate ⇌ 3-Deoxy-D-manno-octulosonate 8-phosphate + phosphate in the cytosol. 3-deoxy-D-manno-octulosonic-acid 8-phosphate synthease, reversible (EC 2.5.1.55), encoded by BDW_RS06290.
- H2O + 3-Deoxy-D-manno-octulosonate 8-phosphate → 3-Deoxy-D-manno-2-octulosonate + phosphate in the cytosol. 3-deoxy-manno-octulosonate-8-phosphatase (EC 3.1.3.45), encoded by BDW_RS02770.
- CTP + 3-Deoxy-D-manno-2-octulosonate → CMP-3-deoxy-D-manno-octulosonate + Diphosphate in the cytosol. 3-deoxy-manno-octulosonate cytidylyltransferase (EC 2.7.7.38), encoded by BDW_RS02750.
- CMP-3-deoxy-D-manno-octulosonate + KDO-lipid IV(A) ⇌ CMP + H+ + KDO(2)-lipid IV(A) in the cytosol. 3-deoxy-D-manno-octulosonic acid transferase (EC 2.4.99.13), no gene assigned.
- Dodecanoyl-ACP (n-C12:0ACP) + KDO(2)-lipid IV(A) → acyl carrier protein + KDO(2)-lipid IV(A) with laurate in the cytosol. Endotoxin Synthesis (lauroyl transferase) (EC 2.3.1.-), encoded by BDW_RS05045.
- KDO(2)-lipid IV(A) with laurate + Myristoyl-ACP (n-C14:0ACP) → acyl carrier protein + KDO(2)-lipid (A) in the cytosol. Endotoxin Synthesis (myristoyl transferase) (EC 2.3.1.-), no gene assigned.
- ADP-L-glycero-D-manno-heptose + KDO(2)-lipid (A) → ADP + H+ + heptosyl-kdo2-lipidA in the cytosol. heptosyltransferase I (LPS core synthesis) (EC 2.4.1.-), no gene assigned.
- ADP-L-glycero-D-manno-heptose + heptosyl-kdo2-lipidA → ADP + H+ + heptosyl-heptosyl-kdo2-lipidA in the cytosol. heptosyltransferase II (LPS core synthesis) (EC 2.4.1.-), encoded by BDW_RS05065 or BDW_RS08665 or BDW_RS02410.
- ATP + heptosyl-heptosyl-kdo2-lipidA → ADP + H+ + phospho-heptosyl-heptosyl-kdo2-lipidA in the cytosol. LPS heptose kinase I (LPS core synthesis) (EC 2.7.1.166), no gene assigned.
- ADP-L-glycero-D-manno-heptose + phospho-heptosyl-heptosyl-kdo2-lipidA → ADP + H+ + heptosyl-phospho-heptosyl-heptosyl-kdo2-lipidA in the cytosol. heptosyltransferase III (LPS core synthesis) (EC 2.4.1.-), no gene assigned.
- ATP + heptosyl-phospho-heptosyl-heptosyl-kdo2-lipidA → ADP + H+ + phospho-heptosyl-phospho-heptosyl-heptosyl-kdo2-lipidA in the cytosol. LPS heptose kinase II (LPS core synthesis) (EC 2.7.1.167), no gene assigned.
- CMP-3-deoxy-D-manno-octulosonate + phospho-heptosyl-phospho-heptosyl-heptosyl-kdo2-lipidA → CMP + H+ + kdo-phospho-heptosyl-phospho-heptosyl-heptosyl-kdo2-lipidA in the cytosol. 3-deoxy-D-manno-octulosonic acid transferase III (LPS core biosynthesis) (EC 2.4.99.12), no gene assigned.
- dTDP-L-rhamnose + kdo-phospho-heptosyl-phospho-heptosyl-heptosyl-kdo2-lipidA → dTDP + H+ + inner core oligosaccharide lipid A (E coli) in the cytosol. rhamnosyltransferase I (LPS core biosynthesis) (EC 2.4.1.-), no gene assigned.
- inner core oligosaccharide lipid A (E coli) + UDPglucose → glucosyl-inner core oligosaccharide lipid A + H+ + UDP in the cytosol. glucosyltransferase I (LPS core synthesis) (EC 2.4.1.-), no gene assigned.
- glucosyl-inner core oligosaccharide lipid A + UDPglucose → galactosyl-glucosyl-inner core oligosaccharide lipid A + H+ + UDP in the cytosol. galactosyltransferase I (LPS core synthesis) (EC 2.4.1.-), no gene assigned.
- galactosyl-glucosyl-inner core oligosaccharide lipid A + UDPglucose → glucosyl-galactosyl-glucosyl-inner core oligosaccharide lipid A + H+ + UDP in the cytosol. glucosyltransferase II (LPS core synthesis) (EC 2.4.1.-), no gene assigned.
- glucosyl-galactosyl-glucosyl-inner core oligosaccharide lipid A + UDPglucose → glucosyl-glucosyl-galactosyl-glucosyl-inner core oligosaccharide lipid A + H+ + UDP in the cytosol. glucosyltransferase III (LPS core synthesis) (EC 2.4.1.-), no gene assigned.
- ADP-L-glycero-D-manno-heptose + glucosyl-glucosyl-galactosyl-glucosyl-inner core oligosaccharide lipid A → ADP + core oligosaccharide lipid A + H+ in the cytosol. heptosyltransferase IV (LPS core synthesis) (EC 2.4.1.56), no gene assigned.
- CMP-3-deoxy-D-manno-octulosonate + 2,3,23-Tetrakis(beta-hydroxymyristoyl)-D-glucosaminyl-1,6-beta-D-glucosamine 1,4-bisphosphate → CMP + H+ + KDO-lipid IV(A) in the cytosol. 3-deoxy-D-manno-octulosonic acid transferase (EC 2.4.99.12), no gene assigned.
- Sedoheptulose 7-phosphate ⇌ D-Glycero-D-manno-heptose 7-phosphate in the cytosol. sedoheptulose 7-phosphate isomerase (reversible) (EC 5.3.1.-), no gene assigned.
- ATP + D-Glycero-D-manno-heptose 7-phosphate → ADP + D-Glycero-D-manno-heptose 1,7-bisphosphate + H+ in the cytosol. D-glycero-D-manno-heptose 7-phosphate kinase (EC 2.7.1.167, 2.7.7.70), no gene assigned.
- D-Glycero-D-manno-heptose 1,7-bisphosphate + H2O → D-Glycero-D-manno-heptose 1-phosphate + phosphate in the cytosol. D-glycero-D-manno-heptose 1,7-bisphosphate phosphatase (EC 3.1.3.82, 3.1.3.83), no gene assigned.
- ATP + D-Glycero-D-manno-heptose 1-phosphate + H+ → ADP-D-glycero-D-manno-heptose + Diphosphate in the cytosol. D-glycero-D-manno-hepose 1-phosphate adenyltransferase (EC 2.7.1.167, 2.7.7.70), no gene assigned.
- ADP-D-glycero-D-manno-heptose → ADP-L-glycero-D-manno-heptose in the cytosol. ADP-D-glycero-D-manno-heptose epimerase (EC 5.1.3.20), encoded by BDW_RS12825.
- dTDP-4-dehydro-6-deoxy-L-mannose(2-) + H+ + NADPH ⇌ dTDP-L-rhamnose + NADP+ in the cytosol. dTDP-4-dehydrorhamnose reductase, reversible (EC 1.1.1.133), no gene assigned.
- H2O + UDP-3-O-(3-hydroxytetradecanoyl)-N-acetylglucosamine → Acetate + UDP-3-O-(3-hydroxytetradecanoyl)-D-glucosamine in the cytosol. UDP-3-O-acetylglucosamine deacetylase (EC 3.5.1.108), encoded by BDW_RS09010.
- (R)-3-Hydroxytetradecanoyl-[acyl-carrier protein] + UDP-3-O-(3-hydroxytetradecanoyl)-D-glucosamine → acyl carrier protein + H+ + UDP-2,3-bis(3-hydroxytetradecanoyl)glucosamine in the cytosol. UDP-3-O-(3-hydroxymyristoyl)glucosamine acyltransferase (EC 2.3.1.191), encoded by BDW_RS03255.
- 2,3-Bis(3-hydroxytetradecanoyl)-beta-D-glucosaminyl 1-phosphate + UDP-2,3-bis(3-hydroxytetradecanoyl)glucosamine → H+ + Lipid A Disaccharide + UDP in the cytosol. Lipid A disaccaride synthase (EC 2.4.1.182), encoded by BDW_RS05035.
- ATP + Lipid A Disaccharide → ADP + H+ + 2,3,23-Tetrakis(beta-hydroxymyristoyl)-D-glucosaminyl-1,6-beta-D-glucosamine 1,4-bisphosphate in the cytosol. Tetraacyldisaccharide 4kinase (EC 2.7.1.130), encoded by BDW_RS05040.
- H2O + UDP-2,3-bis(3-hydroxytetradecanoyl)glucosamine → 2 H+ + 2,3-Bis(3-hydroxytetradecanoyl)-beta-D-glucosaminyl 1-phosphate + UMP in the cytosol. UDP-sugar hydrolase (EC 3.6.1.45), encoded by BDW_RS11515.

Genes: BDW_RS12825, BDW_RS05045, BDW_RS05065, BDW_RS08665, BDW_RS02410, BDW_RS02750, BDW_RS02770, BDW_RS06290, BDW_RS05035, BDW_RS05040, BDW_RS03255, BDW_RS09010, BDW_RS11515